One subsystem of P1_H3 (Mvgnu/glyclact), a genome-scale metabolic model of an organism or community that the file does not name: 185 reactions and 218 genes (part 1 of 2).
The model file names no subsystems; reactions are grouped by the subsystem or pathway that their identifiers have in BiGG, VMH, KEGG or MetaCyc, so a group may be only a fragment of its pathway.

reaction | equation | compartment | EC | gene rule | PMID
2  hydroxymethyl phenol transport inout via proton symport | 2 Hydroxymethyl phenol [extracellular space] + H+ [extracellular space] <=> 2 Hydroxymethyl phenol [cytosol] + H+ [cytosol] | several | - | - | -
2 Phosphoglycolate transport inout via proton symport | 2-Phosphoglycolate [extracellular space] + H+ [extracellular space] <=> 2-Phosphoglycolate [cytosol] + H+ [cytosol] | several | - | - | -
3  AMP transport inout via proton symport | 3 AMP [extracellular space] + H+ [extracellular space] => 3 AMP [cytosol] + H+ [cytosol] | several | - | - | -
3  CMP transport in via proton symport | 3 CMP [extracellular space] + H+ [extracellular space] => 3 CMP [cytosol] + H+ [cytosol] | several | - | - | -
3  UMP transport in via proton symport | 3 UMP [extracellular space] + H+ [extracellular space] => 3 UMP [cytosol] + H+ [cytosol] | several | - | - | -
N-Acetyl-D-glucosamine transport via PEP:Pyr PTS | N-Acetyl-D-glucosamine [extracellular space] + Phosphoenolpyruvate [cytosol] => N-Acetyl-D-glucosamine 6-phosphate [cytosol] + Pyruvate [cytosol] | several | - | PNJCJDOM_04110 or (PNJCJDOM_04399 and PNJCJDOM_04400 and PNJCJDOM_04616) | -
Galactose transport via PTS | D-Galactose [extracellular space] + Phosphoenolpyruvate [cytosol] <=> D-Galactose 6-phosphate [cytosol] + Pyruvate [cytosol] | several | - | - | -
Dipeptide transport via ABC system ala-gln | Ala-Gln [extracellular space] + ATP [cytosol] + H2O [cytosol] => ADP [cytosol] + Ala-Gln [cytosol] + H+ [cytosol] + Phosphate [cytosol] | several | - | PNJCJDOM_05660 | -
Dipeptide transport via ABC system ala-gly | L-alanylglycine [extracellular space] + ATP [cytosol] + H2O [cytosol] => ADP [cytosol] + L-alanylglycine [cytosol] + H+ [cytosol] + Phosphate [cytosol] | several | - | PNJCJDOM_05660 | -
Dipeptide transport via ABC system ala-his | Ala-His [extracellular space] + ATP [cytosol] + H2O [cytosol] => ADP [cytosol] + Ala-His [cytosol] + H+ [cytosol] + Phosphate [cytosol] | several | - | PNJCJDOM_05660 | -
Dipeptide transport via ABC system ala-leu | Ala-Leu [extracellular space] + ATP [cytosol] + H2O [cytosol] => ADP [cytosol] + Ala-Leu [cytosol] + H+ [cytosol] + Phosphate [cytosol] | several | - | PNJCJDOM_05660 | -
Dipeptide transport via ABC system ala-thr | Ala-L-Thr-L [extracellular space] + ATP [cytosol] + H2O [cytosol] => ADP [cytosol] + Ala-L-Thr-L [cytosol] + H+ [cytosol] + Phosphate [cytosol] | several | - | PNJCJDOM_05660 | -
L-alanine transport via ABC system | L-Alanine [extracellular space] + ATP [cytosol] + H2O [cytosol] => ADP [cytosol] + L-Alanine [cytosol] + H+ [cytosol] + Phosphate [cytosol] | several | - | PNJCJDOM_00422 or PNJCJDOM_03619 or PNJCJDOM_03689 or (PNJCJDOM_00870 and PNJCJDOM_00871 and PNJCJDOM_00872) | -
Arbutin transport via PEPPyr PTS | Arbutin [extracellular space] + Phosphoenolpyruvate [cytosol] => Arbutin 6-phosphate [cytosol] + Pyruvate [cytosol] | several | - | PNJCJDOM_04399 and PNJCJDOM_04400 | -
L-arabinose transport via proton symport | L-Arabinose [extracellular space] + H+ [extracellular space] => L-Arabinose [cytosol] + H+ [cytosol] | several | - | PNJCJDOM_05126 | -
L-aspartate transport via ABC system | L-Aspartate [extracellular space] + ATP [cytosol] + H2O [cytosol] => ADP [cytosol] + L-Aspartate [cytosol] + H+ [cytosol] + Phosphate [cytosol] | several | 3.6.3.21 | PNJCJDOM_00422 or PNJCJDOM_03619 or PNJCJDOM_03689 or (PNJCJDOM_03617 and PNJCJDOM_03619) | -
L aspartate reversible transport via proton symport | L-Aspartate [extracellular space] + H+ [extracellular space] => L-Aspartate [cytosol] + H+ [cytosol] | several | - | PNJCJDOM_00754 or PNJCJDOM_02095 | -
Beta Alanine transport in via proton symport | Beta-Alanine [extracellular space] + H+ [extracellular space] => Beta-Alanine [cytosol] + H+ [cytosol] | several | - | PNJCJDOM_04578 | -
Biotin ABC transporter | ATP [cytosol] + Biotin [extracellular space] + H2O [cytosol] => ADP [cytosol] + Biotin [cytosol] + H+ [cytosol] + Phosphate [cytosol] | several | - | PNJCJDOM_02039 and PNJCJDOM_03893 and PNJCJDOM_03894 and PNJCJDOM_03895 | -
Butanesulfonate transport via ABC system | ATP [cytosol] + Butanesulfonate [extracellular space] + H2O [cytosol] => ADP [cytosol] + Butanesulfonate [cytosol] + H+ [cytosol] + Phosphate [cytosol] | several | - | PNJCJDOM_00713 and PNJCJDOM_00714 and PNJCJDOM_00715 | -
Cadmium transport out via ABC system | ATP [cytosol] + Cadmium [cytosol] + H2O [cytosol] => ADP [cytosol] + Cadmium [extracellular space] + H+ [cytosol] + Phosphate [cytosol] | several | 3.6.3.3, 3.6.3.46 | PNJCJDOM_04959 or PNJCJDOM_05232 | -
Cadminum transport out via antiport | Cadmium [cytosol] + H+ [extracellular space] + Potassium [extracellular space] => Cadmium [extracellular space] + H+ [cytosol] + Potassium [cytosol] | several | - | PNJCJDOM_00718 | -
Potassium transport via uniport (facilitated diffusion) | Potassium [extracellular space] <=> Potassium [cytosol] | several | - | PNJCJDOM_05689 | -
Choline transport via ABC system | ATP [cytosol] + Choline [extracellular space] + H2O [cytosol] => ADP [cytosol] + Choline [cytosol] + H+ [cytosol] + Phosphate [cytosol] | several | - | PNJCJDOM_00020 or PNJCJDOM_01090 or PNJCJDOM_02622 or (PNJCJDOM_02421 and PNJCJDOM_03602) | -
Choline sulfate transport in via ABC system | ATP [cytosol] + Choline sulfate [extracellular space] + H2O [cytosol] => ADP [cytosol] + Choline sulfate [cytosol] + H+ [cytosol] + Phosphate [cytosol] | several | - | PNJCJDOM_01090 or PNJCJDOM_02622 | -
L-carnitine transport via ABC system | ATP [cytosol] + L-Carnitine [extracellular space] + H2O [cytosol] => ADP [cytosol] + L-Carnitine [cytosol] + H+ [cytosol] + Phosphate [cytosol] | several | - | PNJCJDOM_01090 or PNJCJDOM_02622 | -
Chromate transport out via proton antiport | Chromate [cytosol] + H+ [extracellular space] => Chromate [extracellular space] + H+ [cytosol] | several | - | - | -
Crotonobetaine transport in via ABC system | ATP [cytosol] + Crotonobetaine [extracellular space] + H2O [cytosol] => ADP [cytosol] + Crotonobetaine [cytosol] + H+ [cytosol] + Phosphate [cytosol] | several | - | PNJCJDOM_01090 | -
L-cysteine transport via ABC system | ATP [cytosol] + L-Cysteine [extracellular space] + H2O [cytosol] => ADP [cytosol] + L-Cysteine [cytosol] + H+ [cytosol] + Phosphate [cytosol] | several | 3.6.3.21 | PNJCJDOM_00422 or PNJCJDOM_03619 or PNJCJDOM_03689 or (PNJCJDOM_00421 and PNJCJDOM_00423 and PNJCJDOM_03045) | -
Cytidine transport in via proton symport | Cytidine [extracellular space] + H+ [extracellular space] => Cytidine [cytosol] + H+ [cytosol] | several | - | PNJCJDOM_00841 or PNJCJDOM_03284 or PNJCJDOM_03421 or PNJCJDOM_03918 | -
Major Facilitator(MFS) TCDB:2.A.1.14.6 | Chloride [extracellular space] <=> Chloride [cytosol] | several | - | PNJCJDOM_05099 | -
Copper export via ATPase | ATP [cytosol] + Copper [cytosol] + H2O [cytosol] => ADP [cytosol] + Copper [extracellular space] + H+ [cytosol] + Phosphate [cytosol] | several | 3.6.3.4 | PNJCJDOM_00856 or PNJCJDOM_04572 | -
D-alanine transport via proton symport | D-Alanine [extracellular space] + H+ [extracellular space] => D-Alanine [cytosol] + H+ [cytosol] | several | - | PNJCJDOM_00161 or PNJCJDOM_00366 or PNJCJDOM_02946 or PNJCJDOM_03286 | -
Dodecanoate transport via proton symport | Dodecanoate (n-C12:0) [periplasm] + H+ [periplasm] => Dodecanoate (n-C12:0) [cytosol] + H+ [cytosol] | several | - | - | -
Dextrin transport in via proton symport | Dextrin [extracellular space] + H+ [extracellular space] => Dextrin [cytosol] + H+ [cytosol] | several | - | - | -
Dipeptide transport via ABC system  ala asp | Ala L asp L [extracellular space] + ATP [cytosol] + H2O [cytosol] => ADP [cytosol] + Ala L asp L [cytosol] + H+ [cytosol] + Phosphate [cytosol] | several | - | PNJCJDOM_05660 or (PNJCJDOM_01307 and PNJCJDOM_04123 and PNJCJDOM_04126 and PNJCJDOM_04127) | -
Dipeptide transport via ABC system  gly glu | ATP [cytosol] + Gly glu L [extracellular space] + H2O [cytosol] => ADP [cytosol] + Gly glu L [cytosol] + H+ [cytosol] + Phosphate [cytosol] | several | - | PNJCJDOM_05660 or (PNJCJDOM_01307 and PNJCJDOM_04123 and PNJCJDOM_04126 and PNJCJDOM_04127) | -
Dipeptide transport via ABC system  met ala | ATP [cytosol] + H2O [cytosol] + Met L ala L C8H16N2O3S [extracellular space] => ADP [cytosol] + H+ [cytosol] + Met L ala L C8H16N2O3S [cytosol] + Phosphate [cytosol] | several | - | PNJCJDOM_05660 or (PNJCJDOM_01307 and PNJCJDOM_04123 and PNJCJDOM_04126 and PNJCJDOM_04127) | -
Dipeptide transport via ABC system  gly asp | ATP [cytosol] + Gly asp L [extracellular space] + H2O [cytosol] => ADP [cytosol] + Gly asp L [cytosol] + H+ [cytosol] + Phosphate [cytosol] | several | - | PNJCJDOM_05660 or (PNJCJDOM_01307 and PNJCJDOM_04123 and PNJCJDOM_04126 and PNJCJDOM_04127) | -
Dipeptide transport via ABC system  gly pro L | ATP [cytosol] + Gly pro L C7H12N2O3 [extracellular space] + H2O [cytosol] => ADP [cytosol] + Gly pro L C7H12N2O3 [cytosol] + H+ [cytosol] + Phosphate [cytosol] | several | - | PNJCJDOM_05660 or (PNJCJDOM_01307 and PNJCJDOM_04123 and PNJCJDOM_04126 and PNJCJDOM_04127) | -
Dipeptide transport via ABC system  cgly | ATP [cytosol] + Cys Gly [extracellular space] + H2O [cytosol] => ADP [cytosol] + Cys Gly [cytosol] + H+ [cytosol] + Phosphate [cytosol] | several | - | PNJCJDOM_05660 or (PNJCJDOM_01307 and PNJCJDOM_04123 and PNJCJDOM_04126 and PNJCJDOM_04127) | -
Dipeptide transport via ABC system  ala glu | Ala L glu L [extracellular space] + ATP [cytosol] + H2O [cytosol] => ADP [cytosol] + Ala L glu L [cytosol] + H+ [cytosol] + Phosphate [cytosol] | several | - | PNJCJDOM_05660 or (PNJCJDOM_01307 and PNJCJDOM_04123 and PNJCJDOM_04126 and PNJCJDOM_04127) | -
Dipeptide transport via ABC system  gly asn | ATP [cytosol] + Gly asn L [extracellular space] + H2O [cytosol] => ADP [cytosol] + Gly asn L [cytosol] + H+ [cytosol] + Phosphate [cytosol] | several | - | PNJCJDOM_05660 or (PNJCJDOM_01307 and PNJCJDOM_04123 and PNJCJDOM_04126 and PNJCJDOM_04127) | -
D-serine transport via proton symport | H+ [extracellular space] + D-Serine [extracellular space] => H+ [cytosol] + D-Serine [cytosol] | several | - | PNJCJDOM_00366 | -
Ethanesulfonate transport via ABC system | ATP [cytosol] + Ethanesulfonate [extracellular space] + H2O [cytosol] => ADP [cytosol] + Ethanesulfonate [cytosol] + H+ [cytosol] + Phosphate [cytosol] | several | - | PNJCJDOM_00713 and PNJCJDOM_00714 and PNJCJDOM_00715 | -
Iron (II) transport via ABC system | ATP [cytosol] + Fe2+ [extracellular space] + H2O [cytosol] => ADP [cytosol] + Fe2+ [cytosol] + H+ [cytosol] + Phosphate [cytosol] | several | - | PNJCJDOM_02447 or PNJCJDOM_02448 or PNJCJDOM_02775 or PNJCJDOM_03022 or PNJCJDOM_03315 or PNJCJDOM_03316 or PNJCJDOM_04567 or (PNJCJDOM_02246 and PNJCJDOM_04567) or (PNJCJDOM_04564 and PNJCJDOM_04565 and PNJCJDOM_04566) | -
Iron (III) transport via ABC system | ATP [cytosol] + Iron (Fe3+) [extracellular space] + H2O [cytosol] => ADP [cytosol] + Iron (Fe3+) [cytosol] + H+ [cytosol] + Phosphate [cytosol] | several | 3.6.3.30 | PNJCJDOM_02522 or PNJCJDOM_03586 or PNJCJDOM_04441 | -
Iron  III  dicitrate transport via ABC system | ATP [cytosol] + 2 Citrate [extracellular space] + Iron (Fe3+) [extracellular space] + H2O [cytosol] => ADP [cytosol] + 2 Citrate [cytosol] + Iron (Fe3+) [cytosol] + H+ [cytosol] + Phosphate [cytosol] | several | - | PNJCJDOM_05161 and PNJCJDOM_05162 and PNJCJDOM_05163 | -
Formate transport in via proton symport | Formate [extracellular space] + H+ [extracellular space] => Formate [cytosol] + H+ [cytosol] | several | - | PNJCJDOM_04890 | -
D-fructose transport via PEP:Pyr PTS | D-Fructose [extracellular space] + Phosphoenolpyruvate [cytosol] => D-Fructose 1-phosphate [cytosol] + Pyruvate [cytosol] | several | - | PNJCJDOM_04110 or PNJCJDOM_04585 or (PNJCJDOM_04399 and PNJCJDOM_04400) or (PNJCJDOM_04399 and PNJCJDOM_04400 and PNJCJDOM_04585) | -
Fumarate reversible transport via symport | Fumarate [extracellular space] + H+ [extracellular space] => Fumarate [cytosol] + H+ [cytosol] | several | - | PNJCJDOM_05468 | -
D-galactonate transport via proton symport, reversible | D-Galactonate [extracellular space] + H+ [extracellular space] => D-Galactonate [cytosol] + H+ [cytosol] | several | - | PNJCJDOM_00786 | -
Galactitol transport via PEP:Pyr PTS | Galactitol [extracellular space] + Phosphoenolpyruvate [cytosol] => Galactitol 1-phosphate [cytosol] + Pyruvate [cytosol] | several | - | PNJCJDOM_04110 | -
D-galacturonate transport via proton symport, reversible | D-Galacturonate [extracellular space] + H+ [extracellular space] => D-Galacturonate [cytosol] + H+ [cytosol] | several | - | PNJCJDOM_00396 | -
D-glucosamine transport via PEP:Pyr PTS | D-Glucosamine [extracellular space] + Phosphoenolpyruvate [cytosol] => D-Glucosamine 6-phosphate [cytosol] + Pyruvate [cytosol] | several | - | PNJCJDOM_04399 and PNJCJDOM_04400 | -
D gluconate transport via proton symport | D Gluconate [extracellular space] + H+ [extracellular space] => D Gluconate [cytosol] + H+ [cytosol] | several | - | PNJCJDOM_04150 | -
D-glucuronate transport via proton symport, reversible | D-Glucuronate [extracellular space] + H+ [extracellular space] => D-Glucuronate [cytosol] + H+ [cytosol] | several | - | PNJCJDOM_00396 | -
D-glucose transport via ABC system | ATP [cytosol] + D-Glucose [extracellular space] + H2O [cytosol] => ADP [cytosol] + D-Glucose [cytosol] + H+ [cytosol] + Phosphate [cytosol] | several | 3.6.3.17 | PNJCJDOM_05126 or (PNJCJDOM_05023 and PNJCJDOM_05024) | -
D-glucose transport via PEP:Pyr PTS | D-Glucose [extracellular space] + Phosphoenolpyruvate [cytosol] => D-Glucose 6-phosphate [cytosol] + Pyruvate [cytosol] | several | - | PNJCJDOM_03613 or PNJCJDOM_04110 or (PNJCJDOM_03613 and PNJCJDOM_04999) or (PNJCJDOM_04398 and PNJCJDOM_04399 and PNJCJDOM_04400) | -
L-glutamine transport via ABC system | ATP [cytosol] + L-Glutamine [extracellular space] + H2O [cytosol] => ADP [cytosol] + L-Glutamine [cytosol] + H+ [cytosol] + Phosphate [cytosol] | several | 3.6.3.21 | PNJCJDOM_00422 or PNJCJDOM_03619 or PNJCJDOM_03689 or (PNJCJDOM_00064 and PNJCJDOM_00065) or (PNJCJDOM_03617 and PNJCJDOM_03619) or (PNJCJDOM_04862 and PNJCJDOM_04863 and PNJCJDOM_04864) or (PNJCJDOM_02947 and PNJCJDOM_02948 and PNJCJDOM_02949 and PNJCJDOM_02950) | -
L-glutamate transport via ABC system | ATP [cytosol] + L-Glutamate [extracellular space] + H2O [cytosol] => ADP [cytosol] + L-Glutamate [cytosol] + H+ [cytosol] + Phosphate [cytosol] | several | 3.6.3.21 | PNJCJDOM_00422 or PNJCJDOM_03617 or PNJCJDOM_03619 or PNJCJDOM_03689 or (PNJCJDOM_03617 and PNJCJDOM_03619) | -
L glutamate transport via proton symport  reversible | L-Glutamate [extracellular space] + H+ [extracellular space] => L-Glutamate [cytosol] + H+ [cytosol] | several | - | PNJCJDOM_00754 or PNJCJDOM_02095 or PNJCJDOM_04655 | -
Na+/glutamate symport | L-Glutamate [extracellular space] + Sodium [extracellular space] => L-Glutamate [cytosol] + Sodium [cytosol] | several | - | PNJCJDOM_00754 or PNJCJDOM_02095 or PNJCJDOM_02893 | -
Glycerol 3 phosphate transport in via proton symport | Glycerol 3-phosphate [extracellular space] + H+ [extracellular space] => Glycerol 3-phosphate [cytosol] + H+ [cytosol] | several | - | PNJCJDOM_02969 | -
Glycine betaine transport via ABC system | ATP [cytosol] + Glycine betaine [extracellular space] + H2O [cytosol] => ADP [cytosol] + Glycine betaine [cytosol] + H+ [cytosol] + Phosphate [cytosol] | several | - | PNJCJDOM_00020 or PNJCJDOM_01090 or (PNJCJDOM_00020 and PNJCJDOM_00589) or (PNJCJDOM_00587 and PNJCJDOM_00588) or (PNJCJDOM_02421 and PNJCJDOM_03602) | -
Glycine betaine transport via proton symport, reversible | Glycine betaine [extracellular space] + H+ [extracellular space] => Glycine betaine [cytosol] + H+ [cytosol] | several | - | PNJCJDOM_03425 or PNJCJDOM_05010 | -
Sn-Glycerol 3-phosphate transport via ABC system | ATP [cytosol] + Glycerol 3-phosphate [extracellular space] + H2O [cytosol] => ADP [cytosol] + Glycerol 3-phosphate [cytosol] + H+ [cytosol] + Phosphate [cytosol] | several | 3.6.3.20 | PNJCJDOM_05025 or (PNJCJDOM_05024 and PNJCJDOM_05025 and PNJCJDOM_05026) | -
Glycerol-3-phosphate : phosphate antiporter | Glycerol 3-phosphate [extracellular space] + Phosphate [cytosol] => Glycerol 3-phosphate [cytosol] + Phosphate [extracellular space] | several | - | PNJCJDOM_03443 | -
Gly-Cys ABC transporters | ATP [cytosol] + Gly-Cys [extracellular space] + H2O [cytosol] => ADP [cytosol] + Gly-Cys [cytosol] + Phosphate [cytosol] | several | - | PNJCJDOM_05660 | -
Dipeptide transport via ABC system gly-gln | ATP [cytosol] + Gly-Gln [extracellular space] + H2O [cytosol] => ADP [cytosol] + Gly-Gln [cytosol] + H+ [cytosol] + Phosphate [cytosol] | several | - | PNJCJDOM_05660 | -
Tripeptide transport | ATP [cytosol] + Glycine-glycine-glutamine tripeptide [extracellular space] + H2O [cytosol] => ADP [cytosol] + Glycine-glycine-glutamine tripeptide [cytosol] + H+ [cytosol] + Phosphate [cytosol] | several | - | PNJCJDOM_05660 | -
Gly-Leu ABC transporters | ATP [cytosol] + Gly-Leu [extracellular space] + H2O [cytosol] => ADP [cytosol] + Gly-Leu [cytosol] + Phosphate [cytosol] | several | - | PNJCJDOM_05660 | -
Dipeptide transport via ABC system gly-met | ATP [cytosol] + Gly-Met [extracellular space] + H2O [cytosol] => ADP [cytosol] + Gly-Met [cytosol] + H+ [cytosol] + Phosphate [cytosol] | several | - | PNJCJDOM_05660 | -
Gly-Phe ABC transporters | ATP [cytosol] + Gly-Phe [extracellular space] + H2O [cytosol] => ADP [cytosol] + Gly-Phe [cytosol] + Phosphate [cytosol] | several | - | PNJCJDOM_05660 | -
Gly-Try ABC transporters | ATP [cytosol] + Gly-Tyr [extracellular space] + H2O [cytosol] => ADP [cytosol] + Gly-Tyr [cytosol] + Phosphate [cytosol] | several | - | PNJCJDOM_05660 | -
Glutathione transport | ATP [cytosol] + Reduced glutathione [extracellular space] + H2O [cytosol] => ADP [cytosol] + Reduced glutathione [cytosol] + H+ [cytosol] + Phosphate [cytosol] | several | - | PNJCJDOM_02965 or PNJCJDOM_03586 or (PNJCJDOM_00423 and PNJCJDOM_03045) or (PNJCJDOM_00423 and PNJCJDOM_03617) or (PNJCJDOM_00983 and PNJCJDOM_03586) or (PNJCJDOM_02966 and PNJCJDOM_03586) or (PNJCJDOM_00983 and PNJCJDOM_02966 and PNJCJDOM_03586) | -
H2s transport (diffusion) | Hydrogen sulfide [cytosol] <=> Hydrogen sulfide [extracellular space] | several | - | none (spontaneous) | -
Heme transport via ABC system | ATP [cytosol] + H2O [cytosol] + Protoheme [extracellular space] => ADP [cytosol] + H+ [cytosol] + Protoheme [cytosol] + Phosphate [cytosol] | several | 3.6.3.41 | (PNJCJDOM_02246 and PNJCJDOM_02634 and PNJCJDOM_02635) or (PNJCJDOM_02632 and PNJCJDOM_02633 and PNJCJDOM_02634 and PNJCJDOM_02635) | -
Hexanesulfonate transport via ABC system | ATP [cytosol] + H2O [cytosol] + Hexanesulfonate [extracellular space] => ADP [cytosol] + H+ [cytosol] + Hexanesulfonate [cytosol] + Phosphate [cytosol] | several | - | PNJCJDOM_00713 and PNJCJDOM_00714 and PNJCJDOM_00715 | -
L-histidine transport via ABC system | ATP [cytosol] + H2O [cytosol] + L-Histidine [extracellular space] => ADP [cytosol] + H+ [cytosol] + L-Histidine [cytosol] + Phosphate [cytosol] | several | 3.6.3.21 | PNJCJDOM_00422 or PNJCJDOM_03619 or PNJCJDOM_03689 | -
L histidine reversible transport via proton symport | H+ [extracellular space] + L-Histidine [extracellular space] => H+ [cytosol] + L-Histidine [cytosol] | several | - | PNJCJDOM_02951 or PNJCJDOM_03010 | -
Hydroxymethl pyrimidine phosphate ABC transport | 4-Amino-5-hydroxymethyl-2-methylpyrimidine [extracellular space] + ATP [cytosol] + H2O [cytosol] => 4-Amino-5-hydroxymethyl-2-methylpyrimidine [cytosol] + ADP [cytosol] + H+ [cytosol] + Phosphate [cytosol] | several | - | PNJCJDOM_00457 or PNJCJDOM_00458 or (PNJCJDOM_00457 and PNJCJDOM_00458) | -
Hydroquinone transport inout via proton symport | H+ [extracellular space] + Hydroquinone [extracellular space] <=> H+ [cytosol] + Hydroquinone [cytosol] | several | - | - | -
L-isoleucine transport via ABC system | ATP [cytosol] + H2O [cytosol] + L-Isoleucine [extracellular space] => ADP [cytosol] + H+ [cytosol] + L-Isoleucine [cytosol] + Phosphate [cytosol] | several | - | PNJCJDOM_00422 or PNJCJDOM_03619 or PNJCJDOM_03689 or (PNJCJDOM_00870 and PNJCJDOM_00871 and PNJCJDOM_00872) | -
L isoleucine reversible transport via proton symport | H+ [extracellular space] + L-Isoleucine [extracellular space] => H+ [cytosol] + L-Isoleucine [cytosol] | several | - | PNJCJDOM_00854 or PNJCJDOM_02636 or PNJCJDOM_02997 | -
Inositol transport in via ABC transport | ATP [cytosol] + H2O [cytosol] + Myo-Inositol [extracellular space] => ADP [cytosol] + H+ [cytosol] + Myo-Inositol [cytosol] + Phosphate [cytosol] | several | - | PNJCJDOM_04038 | -
Inosine transport in via proton symport | H+ [extracellular space] + Inosine [extracellular space] => H+ [cytosol] + Inosine [cytosol] | several | - | PNJCJDOM_03284 | -
Isethionate transport via ABC system | ATP [cytosol] + H2O [cytosol] + Isethionate [extracellular space] => ADP [cytosol] + H+ [cytosol] + Isethionate [cytosol] + Phosphate [cytosol] | several | - | PNJCJDOM_00713 and PNJCJDOM_00714 and PNJCJDOM_00715 | -
Potassium ABC transporter | ATP [cytosol] + H2O [cytosol] + Potassium [extracellular space] => ADP [cytosol] + H+ [cytosol] + Potassium [cytosol] + Phosphate [cytosol] | several | 3.6.3.10, 3.6.3.12 | PNJCJDOM_01844 and PNJCJDOM_01845 and PNJCJDOM_01846 | -
Lactose transport via ABC system (import) | ATP [cytosol] + H2O [cytosol] + Lactose [extracellular space] => ADP [cytosol] + H+ [cytosol] + Lactose [cytosol] + Phosphate [cytosol] | several | - | PNJCJDOM_05126 | -
Cysteate transport via ABC system | L-Cysteate [extracellular space] + ATP [cytosol] + H2O [cytosol] => L-Cysteate [cytosol] + ADP [cytosol] + H+ [cytosol] + Phosphate [cytosol] | several | - | PNJCJDOM_00713 and PNJCJDOM_00714 and PNJCJDOM_00715 | -

Subsystem: Transport